EMBL GEMs Selenomonas sputigena ATCC 35185: Cofactor and Prosthetic Group Biosynthesis
Organism: Selenomonas sputigena ATCC 35185
111 reactions and 86 genes.
The model file names no subsystems; reactions are grouped by the subsystem or pathway that their identifiers have in BiGG, VMH, KEGG or MetaCyc, so a group may be only a fragment of its pathway.

1. 4-amino-4-deoxychorismate synthase, EC 2.6.1.85
   Chorismate + L-Glutamine => 4-amino-4-deoxychorismate + L-Glutamate  (cytosol)

2. 4-aminobenzoate synthase, EC 4.1.3.38
   4-amino-4-deoxychorismate => 4-Aminobenzoate + H+ + Pyruvate  (cytosol)
   Genes: WP_013740768.1

3. Dihydropteroate synthase, EC 2.5.1.15
   4-Aminobenzoate + 6-hydroxymethyl-dihydropterin pyrophosphate => Dihydropteroate + Diphosphate  (cytosol)
   Genes: WP_013740529.1 or WP_013740950.1

4. Dihydrofolate synthase, EC 6.3.2.17
   ATP + Dihydropteroate + L-Glutamate => ADP + 7,8-Dihydrofolate + H+ + Phosphate  (cytosol)
   Genes: WP_006193520.1

5. Dihydrofolate reductase, EC 1.5.1.3
   7,8-Dihydrofolate + H+ + NADPH <=> NADP+ + 5,6,7,8-Tetrahydrofolate  (cytosol)

6. 1-deoxy-D-xylulose 5-phosphate synthase, EC 2.2.1.7
   Glyceraldehyde 3-phosphate + H+ + Pyruvate => CO2 + 1-deoxy-D-xylulose 5-phosphate  (cytosol)
   Genes: WP_013740613.1 or WP_013740774.1

7. 1-deoxy-D-xylulose reductoisomerase, EC 1.1.1.267
   1-deoxy-D-xylulose 5-phosphate + H+ + NADPH => 2-C-methyl-D-erythritol 4-phosphate + NADP+  (cytosol)
   Genes: WP_006191851.1

8. 2-C-methyl-D-erythritol 4-phosphate cytidylyltransferase, EC 2.7.7.60
   2-C-methyl-D-erythritol 4-phosphate + CTP + H+ => 4-(cytidine 5'-diphospho)-2-C-methyl-D-erythritol + Diphosphate  (cytosol)
   Genes: WP_013740688.1

9. 4-(cytidine 5'-diphospho)-2-C-methyl-D-erythritol kinase, EC 2.7.1.148
   4-(cytidine 5'-diphospho)-2-C-methyl-D-erythritol + ATP => 2-phospho-4-(cytidine 5'-diphospho)-2-C-methyl-D-erythritol + ADP + H+  (cytosol)
   Genes: WP_006191386.1

10. 2-C-methyl-D-erythritol 2,4-cyclodiphosphate synthase, EC 4.6.1.12
   2-phospho-4-(cytidine 5'-diphospho)-2-C-methyl-D-erythritol => 2-C-methyl-D-erythritol 2,4-cyclodiphosphate + CMP  (cytosol)
   Genes: WP_006192845.1

11. 2C-methyl-D-erythritol 2,4 cyclodiphosphate dehydratase
   2-C-methyl-D-erythritol 2,4-cyclodiphosphate + NADH => 1-hydroxy-2-methyl-2-(E)-butenyl 4-diphosphate + H2O + NAD+  (cytosol)
   Genes: WP_006191855.1

12. 1-hydroxy-2-methyl-2-(E)-butenyl 4-diphosphate reductase (dmpp), EC 1.17.1.2
   H+ + 1-hydroxy-2-methyl-2-(E)-butenyl 4-diphosphate + NADH => Dimethylallyl diphosphate + H2O + NAD+  (cytosol)
   Genes: WP_006192218.1 or WP_013740822.1

13. Dimethylallyltranstransferase, EC 2.5.1.1
   Dimethylallyl diphosphate + Isopentenyl diphosphate => Geranyl diphosphate + Diphosphate  (cytosol)
   Genes: WP_006192447.1 or WP_006192923.1

14. Geranyltranstransferase, EC 2.5.1.10
   Geranyl diphosphate + Isopentenyl diphosphate => Farnesyl diphosphate + Diphosphate  (cytosol)
   Genes: WP_006192447.1 or WP_006192923.1

15. Octaprenyl pyrophosphate synthase, EC 2.5.1.90
   Farnesyl diphosphate + 5 Isopentenyl diphosphate => All-trans-Octaprenyl diphosphate + 5 Diphosphate  (cytosol)
   Genes: WP_006192923.1

16. 1,4-dihydroxy-2-naphthoate octaprenyltransferase
   1,4-Dihydroxy-2-naphthoate + All-trans-Octaprenyl diphosphate => 2-Demethylmenaquinone 8 + CO2 + H+ + Diphosphate  (cytosol)

17. Hydroxybenzoate octaprenyltransferase, EC 2.5.1.39
   4-Hydroxybenzoate + All-trans-Octaprenyl diphosphate => 3-Octaprenyl-4-hydroxybenzoate + Diphosphate  (cytosol)

18. Octaprenyl-hydroxybenzoate decarboxylase, EC 4.1.1.98
   3-Octaprenyl-4-hydroxybenzoate + H+ => 2-Octaprenylphenol + CO2  (cytosol)
   Genes: WP_006190959.1 or WP_006192927.1 or (WP_006190959.1 and WP_006192927.1)

19. 2-Octaprenylphenol hydroxylase
   2-Octaprenylphenol + 0.5 O2 => 2-Octaprenyl-6-hydroxyphenol  (cytosol)
   Genes: WP_009646812.1

20. Undecaprenyl diphosphate synthase, EC 2.5.1, 2.5.1.31, 2.5.1.
   Farnesyl diphosphate + 8 Isopentenyl diphosphate => 8 Diphosphate + Undecaprenyl diphosphate  (cytosol)
   Genes: WP_006191847.1

21. 1-hydroxy-2-methyl-2-(E)-butenyl 4-diphosphate reductase (ipdp), EC 1.17.1.2
   H+ + 1-hydroxy-2-methyl-2-(E)-butenyl 4-diphosphate + NADH => H2O + Isopentenyl diphosphate + NAD+  (cytosol)
   Genes: WP_006192218.1 or WP_013740822.1

22. Pyridoxine 5'-phosphate synthase
   1-deoxy-D-xylulose 5-phosphate + NAD+ + O-Phospho-4-hydroxy-L-threonine => CO2 + H+ + 2 H2O + NADH + Pyridoxine 5'-phosphate + Phosphate  (cytosol)
   Genes: WP_006193453.1

23. Pyridoxine 5'-phosphate oxidase, EC 1.4.3.5
   O2 + Pyridoxine 5'-phosphate => Hydrogen peroxide + Pyridoxal 5'-phosphate  (cytosol)
   Genes: WP_006191423.1

24. D-alanine transaminase
   D-Alanine + Pyridoxal 5'-phosphate => Pyridoxamine 5'-phosphate + Pyruvate  (cytosol)
   Genes: WP_006192655.1

25. Pyridoxamine 5'-phosphate oxidase, EC 1.4.3.5
   H2O + O2 + Pyridoxamine 5'-phosphate => Hydrogen peroxide + Ammonium + Pyridoxal 5'-phosphate  (cytosol)
   Genes: WP_006191423.1

26. Alanine transaminase
   L-Alanine + Pyridoxal 5'-phosphate => Pyridoxamine 5'-phosphate + Pyruvate  (cytosol)
   Genes: WP_006192655.1

27. Pyridoxal 5-phosphate phosphatase, EC 3.1.3.74
   H2O + Pyridoxal 5'-phosphate => Phosphate + Pyridoxal  (cytosol)
   Genes: WP_006192835.1 or WP_006193332.1 or WP_006193564.1 or WP_006193565.1

28. Pyridoxal kinase, EC 2.7.1.35
   ATP + Pyridoxal => ADP + H+ + Pyridoxal 5'-phosphate  (cytosol)
   Genes: WP_006192938.1

29. Pyridoxine 5-phosphate phosphatase, EC 3.1.3.74
   H2O + Pyridoxine 5'-phosphate => Phosphate + Pyridoxine  (cytosol)
   Genes: WP_006193332.1 or WP_006193564.1

30. Pyridoxine kinase, EC 2.7.1.35
   ATP + Pyridoxine => ADP + H+ + Pyridoxine 5'-phosphate  (cytosol)
   Genes: WP_006192938.1

31. Thiazole phosphate synthesis
   ATP + L-Cysteine + 1-deoxy-D-xylulose 5-phosphate + L-Tyrosine => 4-Methyl-5-(2-phosphoethyl)-thiazole + L-Alanine + AMP + CO2 + H+ + H2O + Diphosphate + 4-Hydroxy-benzyl alcohol  (cytosol)
   Genes: WP_006193583.1 or WP_013740584.1

32. Thiamine-phosphate diphosphorylase, EC 2.5.1.3
   2-Methyl-4-amino-5-hydroxymethylpyrimidine diphosphate + 4-Methyl-5-(2-phosphoethyl)-thiazole + H+ => Diphosphate + Thiamin monophosphate  (cytosol)
   Genes: WP_006193581.1 or WP_013740465.1

33. Thiamine-phosphate kinase, EC 2.7.4.16
   ATP + Thiamin monophosphate => ADP + Thiamine diphosphate  (cytosol)

34. Acidphosphatase, EC 3.1.3.2
   2 H2O + Thiamine diphosphate => H+ + 2 Phosphate + Thiamin  (cytosol)

35. Thiamine kinase, EC 2.7.1.89
   ATP + Thiamin => ADP + H+ + Thiamin monophosphate  (cytosol)
   Genes: WP_013741026.1

36. Thiazole phosphate synthesis
   ATP + Dehydroglycine + 1-deoxy-D-xylulose 5-phosphate + H+ + IscS with bound sulfur + NADPH => 4-Methyl-5-(2-phosphoethyl)-thiazole + AMP + CO2 + 2 H2O + IscS sulfur acceptor protein + NADP+ + Diphosphate  (cytosol)

37. ISC Cysteine desulfuration
   L-Cysteine + IscS sulfur acceptor protein => L-Alanine + IscS with bound sulfur  (cytosol)

38. ISC [2Fe-2S] regeneration
   [2Fe-1S] desulfurated iron-sulfur cluster + IscS with bound sulfur + IscU scaffold protein => 4 H+ + IscS sulfur acceptor protein + IscU with bound [2Fe-2S] cluster  (cytosol)

39. ISC [2Fe-2S] Transfer
   4 H+ + IscU with bound [2Fe-2S] cluster => [2Fe-2S] iron-sulfur cluster + IscU scaffold protein  (cytosol)

40. Biotin synthase
   [2Fe-2S] iron-sulfur cluster + S-Adenosyl-L-methionine + Dethiobiotin => [2Fe-1S] desulfurated iron-sulfur cluster + Biotin + 5'-Deoxyadenosine + H+ + L-Methionine  (cytosol)
   Genes: WP_006191523.1

41. Biotin synthase, EC 2.8.1.6
   Dethiobiotin + 2 Sulfur <=> Biotin + Hydrogen sulfide  (cytosol)
   Genes: WP_006193593.1

42. 5'-deoxyadenosine nuclosidase
   5'-Deoxyadenosine + H2O => 5'-deoxyribose + Adenine  (cytosol)
   Genes: WP_013740762.1

43. MoaD sulfuration (nadh, assumed)
   IscS with bound sulfur + MoaD Protein with bound AMP + NADH => AMP + IscS sulfur acceptor protein + MoaD Protein with thiocarboxylate + NAD+  (cytosol)

44. Molybdopterin synthase
   Cyclic pyranopterin monophosphate + Cu2+ + 2 MoaD Protein with thiocarboxylate => 5 H+ + 2 MoaD Protein with carboxylate + Molybdopterin  (cytosol)

45. Molybdopterin synthase sulfurylase
   ATP + H+ + MoaD Protein with carboxylate => MoaD Protein with bound AMP + Diphosphate  (cytosol)
   Genes: WP_006191482.1

46. Molybdopterin adenylyltransferase, EC 2.7.7.75
   ATP + H+ + Molybdopterin => Adenylated molybdopterin + Diphosphate  (cytosol)

47. Bis-molybdenum cofactor synthase
   Molybdenum cofactor + Adenylated molybdopterin => AMP + Bis-molybdenum cofactor + Cu2+  (cytosol)
   Genes: WP_006193114.1

48. Bis-molybdopterin guanine dinucleotide synthase (single GDP)
   Bis-molybdenum cofactor + GTP + H+ => Bis-molybdopterin mono-guanine dinucleotide + Diphosphate  (cytosol)
   Genes: WP_006193111.1

49. Bis-molybdopterin guanine dinucleotide synthase
   Bis-molybdopterin mono-guanine dinucleotide + GTP + H+ => Bis-molybdopterin guanine dinucleotide + Diphosphate  (cytosol)
   Genes: WP_006193111.1

50. Molybdenum cofactor synthase
   2 H+ + Molybdate + Adenylated molybdopterin => AMP + Cu2+ + H2O + Molybdenum cofactor  (cytosol)
   Genes: WP_006193114.1

51. Glutamyl-tRNA synthetase, EC 6.1.1.24
   ATP + L-Glutamate + TRNA (Glu) => AMP + L-Glutamyl-tRNA(Glu) + Diphosphate  (cytosol)
   Genes: WP_013740512.1

52. Glutamyl-tRNA reductase, EC 1.2.1.70
   L-Glutamyl-tRNA(Glu) + H+ + NADPH => L-Glutamate 1-semialdehyde + NADP+ + TRNA (Glu)  (cytosol)
   Genes: WP_006193691.1

53. Glutamate-1-semialdehyde aminotransferase, EC 5.4.3.8
   L-Glutamate 1-semialdehyde <=> 5-Amino-4-oxopentanoate  (cytosol)
   Genes: WP_006192684.1 or WP_006193699.1

54. Porphobilinogen synthase, EC 4.2.1.24
   2 5-Amino-4-oxopentanoate => H+ + 2 H2O + Porphobilinogen  (cytosol)
   Genes: WP_006193697.1

55. Hydroxymethylbilane synthase, EC 4.3.1.8
   H2O + 4 Porphobilinogen => Hydroxymethylbilane + 4 Ammonium  (cytosol)
   Genes: WP_006193692.1

56. Uroporphyrinogen-III synthase, EC 4.2.1.75
   Hydroxymethylbilane => H2O + Uroporphyrinogen III  (cytosol)
   Genes: WP_006193694.1

57. Uroporphyrinogen methyltransferase, EC 2.1.1.107
   2 S-Adenosyl-L-methionine + Uroporphyrinogen III => 2 S-Adenosyl-L-homocysteine + Dihydrosirohydrochlorin + H+  (cytosol)
   Genes: WP_006193694.1

58. Sirohydrochlorin dehydrogenase (NAD), EC 1.3.1.76
   Dihydrosirohydrochlorin + NAD+ => H+ + NADH + Sirohydrochlorin  (cytosol)
   Genes: WP_013740560.1

59. Sirohydrochlorin ferrochelatase, EC 4.99.1.4
   Fe2+ + Sirohydrochlorin => 3 H+ + Siroheme  (cytosol)
   Genes: WP_013740560.1

60. Uroporphyrinogen decarboxylase (uroporphyrinogen III), EC 4.1.1.37
   4 H+ + Uroporphyrinogen III => 4 CO2 + Coproporphyrinogen III  (cytosol)

61. Coproporphyrinogen oxidase (O2 required), EC 1.3.3.3
   Coproporphyrinogen III + 2 H+ + O2 => 2 CO2 + 2 H2O + Protoporphyrinogen IX  (cytosol)
   Genes: WP_006192968.1 or WP_013740956.1

62. Protoporphyrinogen oxidase (aerobic), EC 1.3.3.4
   1.5 O2 + Protoporphyrinogen IX => 3 H2O + Protoporphyrin  (cytosol)
   Genes: WP_006193327.1

63. Ferrochelatase, EC 4.99.1.1
   Fe2+ + Protoporphyrin => 2 H+ + Protoheme  (cytosol)

64. O-Phospho-4-hydroxy-L-threonine:2-oxoglutarate aminotransferase, EC 2.6.1.52
   L-Glutamate + 2-Oxo-3-hydroxy-4-phosphobutanoate <=> 2-Oxoglutarate + O-Phospho-4-hydroxy-L-threonine  (cytosol)

65. 4-Hydroxy-L-threonine synthase, EC 4.2.3.1
   H2O + O-Phospho-4-hydroxy-L-threonine => 4-Hydroxy-L-threonine + Phosphate  (cytosol)
   Genes: WP_006192472.1 or WP_013740959.1

66. 4-Hydroxy-L-threonine kinase, EC 2.7.1
   4-Hydroxy-L-threonine + ATP => ADP + H+ + O-Phospho-4-hydroxy-L-threonine  (cytosol)

67. S-adenosylmethione:2-demthylmenaquinole methyltransferase (menaquinone 8), EC 2.1.1.163
   2-Demethylmenaquinol 8 + S-Adenosyl-L-methionine => S-Adenosyl-L-homocysteine + H+ + Menaquinol 8  (cytosol)
   Genes: WP_006193579.1 or WP_013741072.1

68. 4-amino-2-methyl-5-phosphomethylpyrimidine synthetase
   5-amino-1-(5-phospho-D-ribosyl)imidazole + H2O + NAD+ => 4-Amino-2-methyl-5-phosphomethylpyrimidine + 2 Formate + 3 H+ + NADH  (cytosol)
   Genes: WP_013740666.1

69. Phosphomethylpyrimidine kinase, EC 2.7.4.7
   4-Amino-2-methyl-5-phosphomethylpyrimidine + ATP => 2-Methyl-4-amino-5-hydroxymethylpyrimidine diphosphate + ADP  (cytosol)
   Genes: WP_006192938.1 or WP_013740465.1

70. 2-Methyl-4-amino-5-hydroxymethylpyrimidine diphosphatase
   2-Methyl-4-amino-5-hydroxymethylpyrimidine diphosphate + H2O => 4-Amino-2-methyl-5-phosphomethylpyrimidine + H+ + Phosphate  (cytosol)
   Genes: WP_006192835.1

71. Aspartate 1-decarboxylase, EC 4.1.1.15
   L-Aspartate + H+ => Beta-Alanine + CO2  (cytosol)
   Genes: WP_006193660.1

72. Pantothenate synthase, EC 6.3.2.1
   Beta-Alanine + ATP + (R)-Pantoate => AMP + H+ + (R)-Pantothenate + Diphosphate  (cytosol)
   Genes: WP_006192215.1 or WP_006193658.1

73. Pantothenate kinase, EC 2.7.1.33
   ATP + (R)-Pantothenate => D-4'-Phosphopantothenate + ADP + H+  (cytosol)
   Genes: WP_006191940.1

74. Phosphopantothenate-cysteine ligase, EC 6.3.2.5
   D-4'-Phosphopantothenate + CTP + L-Cysteine => N-((R)-4-Phosphopantothenoyl)-L-cysteine + CMP + H+ + Diphosphate  (cytosol)
   Genes: WP_006191408.1

75. Phosphopantothenoylcysteine decarboxylase, EC 4.1.1.36
   N-((R)-4-Phosphopantothenoyl)-L-cysteine + H+ => CO2 + Pantetheine 4'-phosphate  (cytosol)
   Genes: WP_006191408.1

76. Pantetheine-phosphate adenylyltransferase, EC 2.7.7.3
   ATP + H+ + Pantetheine 4'-phosphate => Dephospho-CoA + Diphosphate  (cytosol)
   Genes: WP_006191957.1

77. Dephospho-CoA kinase, EC 2.7.1.24
   ATP + Dephospho-CoA => ADP + CoA + H+  (cytosol)
   Genes: WP_006192421.1

78. Biotin synthase, EC 2.8.1.6
   S-Adenosyl-L-methionine + Dethiobiotin + Sulfur => Biotin + 5'-Deoxyadenosine + H+ + L-Methionine  (cytosol)
   Genes: WP_006191523.1

79. Chorismate pyruvate lyase, EC 4.1.3.40
   Chorismate => 4-Hydroxybenzoate + Pyruvate  (cytosol)
   Genes: WP_006191211.1

80. Cyclic pyranopterin monophosphate synthase, EC 4.1.99.18
   GTP + H2O => Cyclic pyranopterin monophosphate + Diphosphate  (cytosol)
   Genes: WP_006193108.1 and WP_013740674.1

81. 3,4-Dihydroxy-2-butanone-4-phosphate synthase, EC 4.1.99.12
   D-Ribulose 5-phosphate => 3,4-dihydroxy-2-butanone 4-phosphate + Formate + H+  (cytosol)
   Genes: WP_006191693.1

82. Riboflavin synthase, EC 2.5.1.78
   4-(1-D-Ribitylamino)-5-aminouracil + 3,4-dihydroxy-2-butanone 4-phosphate => 6,7-Dimethyl-8-(1-D-ribityl)lumazine + 2 H2O + Phosphate  (cytosol)
   Genes: WP_006191696.1 or (WP_006191692.1 and WP_006191696.1)

83. Riboflavin synthase, EC 2.5.1.9
   2 6,7-Dimethyl-8-(1-D-ribityl)lumazine => 4-(1-D-Ribitylamino)-5-aminouracil + Riboflavin  (cytosol)
   Genes: WP_006191692.1 or WP_006191696.1 or (WP_006191692.1 and WP_006191696.1)

84. Riboflavin kinase, EC 2.7.1.26
   ATP + Riboflavin => ADP + FMN + H+  (cytosol)
   Genes: WP_006192366.1

85. FMN adenylyltransferase, EC 2.7.7.2
   ATP + FMN + H+ => FAD + Diphosphate  (cytosol)
   Genes: WP_006192366.1

86. Erythrose 4-phosphate dehydrogenase, EC 1.2.1.72
   D-Erythrose 4-phosphate + H2O + NAD+ <=> 4-Phospho-D-erythronate + 2 H+ + NADH  (cytosol)

87. Erythronate 4-phosphate (4per) dehydrogenase, EC 1.1.1.290
   4-Phospho-D-erythronate + NAD+ <=> H+ + NADH + 2-Oxo-3-hydroxy-4-phosphobutanoate  (cytosol)

88. Glutathione oxidoreductase, EC 1.8.1.7
   Oxidized glutathione + H+ + NADPH <=> 2 Reduced glutathione + NADP+  (cytosol)
   Genes: WP_006193609.1

89. GTP cyclohydrolase I, EC 3.5.4.16
   GTP + H2O => 2-Amino-4-hydroxy-6-(erythro-1,2,3-trihydroxypropyl)dihydropteridine triphosphate + Formate + H+  (cytosol)
   Genes: WP_006193858.1 or WP_013740785.1 or WP_013740906.1

90. Dihydroneopterin triphosphate pyrophosphatase, EC 3.6.1.67
   2-Amino-4-hydroxy-6-(erythro-1,2,3-trihydroxypropyl)dihydropteridine triphosphate + H2O => Dihydroneopterin monophosphate + H+ + Diphosphate  (cytosol)
   Genes: WP_006191555.1

91. Dihydroneopterin monophosphate dephosphorylase, EC 3.6.1.-
   Dihydroneopterin monophosphate + H2O => Dihydroneopterin + Phosphate  (cytosol)
   Genes: WP_006191555.1

92. Dihydroneopterin aldolase reversible, EC 4.1.2.25
   Dihydroneopterin <=> 6-hydroxymethyl dihydropterin + Glycolaldehyde  (cytosol)
   Genes: WP_006193856.1

93. 6-hydroxymethyl-dihydropterin pyrophosphokinase, EC 2.7.6.3
   6-hydroxymethyl dihydropterin + ATP => 6-hydroxymethyl-dihydropterin pyrophosphate + AMP + H+  (cytosol)
   Genes: WP_006193855.1

94. GTP cyclohydrolase II (25drapp), EC 3.5.4.25
   GTP + 3 H2O => 2,5-Diamino-6-(ribosylamino)-4-(3H)-pyrimidinone 5'-phosphate + Formate + 2 H+ + Diphosphate  (cytosol)
   Genes: WP_006191693.1

95. Diaminohydroxyphosphoribosylaminopryrimidine deaminase (25drapp), EC 3.5.4.26
   2,5-Diamino-6-(ribosylamino)-4-(3H)-pyrimidinone 5'-phosphate + H+ + H2O => 5-Amino-6-(5'-phosphoribosylamino)uracil + Ammonium  (cytosol)
   Genes: WP_006191691.1

96. 5-amino-6-(5-phosphoribosylamino)uracil reductase, EC 1.1.1.193
   5-Amino-6-(5'-phosphoribosylamino)uracil + H+ + NADPH => 5-Amino-6-(5'-phosphoribitylamino)uracil + NADP+  (cytosol)
   Genes: WP_006191691.1

97. Pyrimidine phosphatase, EC 3.1.3.-
   5-Amino-6-(5'-phosphoribitylamino)uracil + H2O => 4-(1-D-Ribitylamino)-5-aminouracil + Phosphate  (cytosol)

98. GTP diphosphokinase, EC 2.7.6.5
   ATP + GTP => AMP + Guanosine 3'-diphosphate 5'-triphosphate + H+  (cytosol)
   Genes: WP_006191505.1 or WP_013740685.1

99. Guanosine 3'-diphosphate 5'-triphosphate 3'-diphosphatase, EC 3.1.7.2
   Guanosine 3'-diphosphate 5'-triphosphate + H2O => GTP + Diphosphate  (cytosol)
   Genes: WP_006191884.1

100. Guanosine-5'-triphosphate,3'-diphosphate diphosphatase, EC 3.6.1.40
   Guanosine 3'-diphosphate 5'-triphosphate + H2O => H+ + Phosphate + Guanosine 3',5'-bis(diphosphate)  (cytosol)
   Genes: WP_006193374.1

101. Guanosine-3',5'-bis(diphosphate) 3'-diphosphatase, EC 3.1.7.2
   H2O + Guanosine 3',5'-bis(diphosphate) => GDP + Diphosphate  (cytosol)
   Genes: WP_006191884.1

102. Hydroxymethylpyrimidine kinase (ATP), EC 2.7.1.49
   4-Amino-5-hydroxymethyl-2-methylpyrimidine + ATP => 4-Amino-2-methyl-5-phosphomethylpyrimidine + ADP + H+  (cytosol)
   Genes: WP_006192938.1 or WP_013740465.1

103. 3-methyl-2-oxobutanoate hydroxymethyltransferase, EC 2.1.2.11
   3-Methyl-2-oxobutanoate + H2O + 5,10-Methylenetetrahydrofolate => 2-Dehydropantoate + 5,6,7,8-Tetrahydrofolate  (cytosol)

104. 2-dehydropantoate 2-reductase, EC 1.1.1.169
   2-Dehydropantoate + H+ + NADPH => NADP+ + (R)-Pantoate  (cytosol)
   Genes: WP_006192240.1

105. NAD diphosphatase, EC 3.6.1.9
   H2O + NAD+ => AMP + 2 H+ + NMN  (cytosol)
   Genes: WP_006192374.1

106. Nicotinamide-nucleotide adenylyltransferase, EC 2.7.7.18
   ATP + H+ + NMN => NAD+ + Diphosphate  (cytosol)
   Genes: WP_006193083.1

107. NAD kinase, EC 2.7.1.23
   ATP + NAD+ => ADP + H+ + NADP+  (cytosol)
   Genes: WP_006192444.1

108. NAD synthase (nh3), EC 6.3.1.5
   ATP + Deamino-NAD+ + Ammonium => AMP + H+ + NAD+ + Diphosphate  (cytosol)
   Genes: WP_013740701.1

109. Nicotinamidase, EC 3.5.1.19
   H2O + Nicotinamide => Nicotinate + Ammonium  (cytosol)
   Genes: WP_006193929.1

110. Pyridoxamine kinase, EC 2.7.1.35
   ATP + Pyridoxamine => ADP + H+ + Pyridoxamine 5'-phosphate  (cytosol)
   Genes: WP_006192938.1

111. Tyrosine lyase, EC 4.1.99.19
   S-Adenosyl-L-methionine + NADPH + L-Tyrosine => P-Cresol + 5'-Deoxyadenosine + Dehydroglycine + H+ + L-Methionine + NADP+  (cytosol)
   Genes: WP_006193583.1

Genes: WP_006192835.1, WP_006192472.1, WP_013740959.1, WP_013740762.1, WP_013740768.1, WP_006192655.1, WP_006193579.1, WP_013741072.1, WP_013740666.1, WP_006191691.1, WP_006193660.1, WP_006193114.1, WP_006193111.1, WP_006193593.1, WP_006191523.1, WP_006191386.1, WP_006191211.1, WP_006193108.1, WP_013740674.1, WP_006192968.1, WP_013740956.1, WP_006191693.1, WP_006193520.1, WP_006193856.1, WP_013740529.1, WP_013740950.1, WP_006192447.1, WP_006192923.1, WP_006192218.1, WP_013740822.1, WP_006191555.1, WP_006192421.1, WP_006192240.1, WP_006191851.1, WP_013740613.1, WP_013740774.1, WP_006192366.1, WP_006192684.1, WP_006193699.1, WP_006191884.1, WP_006193691.1, WP_013740512.1, WP_006193609.1, WP_006193858.1, WP_013740785.1, WP_013740906.1, WP_006193374.1, WP_006191505.1, WP_013740685.1, WP_006193692.1, WP_006192938.1, WP_013740465.1, WP_006193855.1, WP_006191855.1, WP_006192845.1, WP_013740688.1, WP_006191482.1, WP_006192374.1, WP_006192444.1, WP_013740701.1, WP_006193083.1, WP_006193929.1, WP_006190959.1, WP_006192927.1, WP_009646812.1, WP_006192215.1, WP_006193658.1, WP_006191423.1, WP_006193453.1, WP_006193332.1, WP_006193564.1, WP_006191940.1, WP_006193697.1, WP_006191408.1, WP_006193327.1, WP_006191957.1, WP_006193565.1, WP_006191696.1, WP_006191692.1, WP_013740560.1, WP_006193583.1, WP_013740584.1, WP_013741026.1, WP_006193581.1, WP_006191847.1, WP_006193694.1